AGORA2 Lactobacillus murinus ASF361: Inositol phosphate metabolism
Organism: Lactobacillus murinus ASF361
3 reactions and 1 gene.
Reactions are grouped by the subsystem they have in other AGORA2 strains.

- Water + 1D-myo-inositol 1-phosphate(2-) => myo-inositol + hydrogenphosphate in the cytoplasm. Myo-Inositol 1-Phosphatase (EC 3.1.3.25), encoded by C822_RS04095. Rhea 27673; KEGG R01185; MetaNetX MNXR101570.
- Water + 1D-myo-inositol 3-phosphate(2-) => myo-inositol + hydrogenphosphate in the cytoplasm. Myo-Inositol 3-Phosphatase (EC 3.1.3.25), encoded by C822_RS04095. Rhea 30742; KEGG R01187; MetaNetX MNXR101574.
- Water + 1D-myo-inositol 4-phosphate(2-) => myo-inositol + hydrogenphosphate in the cytoplasm. Myo-Inositol 4-Phosphatase (EC 3.1.3.25), encoded by C822_RS04095. Rhea 30738; KEGG R01186; MetaNetX MNXR101579.